One subsystem of gapfilled_cpd00050_c0 (C-CoMP-STC/GEM-mit1002), a genome-scale metabolic model of an organism or community that the file does not name: 10 reactions and 7 genes.
The model file names no subsystems; reactions are grouped by the subsystem or pathway that their identifiers have in BiGG, VMH, KEGG or MetaCyc, so a group may be only a fragment of its pathway.

1. rxn41452_c0, EC 2.1.1.197
   S-Adenosyl-L-methionine + Malonyl-acyl-carrierprotein- ⇌ S-Adenosyl-homocysteine + Malonyl-acp-methyl-ester  (cytosol)
   Genes: 1337

2. 3-oxo-glutaryl-[acp] methyl ester synthase
   Malonyl-acyl-carrierprotein- + Malonyl-acp-methyl-ester ⇌ CO2 + ACP + 3-Ketoglutaryl-ACP-methyl-ester  (cytosol)
   Genes: 2453 or 1666

3. 3-oxo-glutaryl-[acp] methyl ester reductase, EC 1.1.1.100
   NADPH + H+ + 3-Ketoglutaryl-ACP-methyl-ester ⇌ NADP + 3-Hydroxyglutaryl-ACP-methyl-ester  (cytosol)
   Genes: 1664

4. RXN-11477, EC 4.2.1.59
   3-Hydroxyglutaryl-ACP-methyl-ester → H2O + Enoylglutaryl-ACP-methyl-esters  (cytosol)
   Genes: 988

5. RXN-11478, EC 1.3.1.10
   NADPH + H+ + Enoylglutaryl-ACP-methyl-esters ⇌ NADP + Glutaryl-ACP-methyl-esters  (cytosol)
   Genes: 3377

6. RXN-11479, EC 2.3.1.41
   Malonyl-acyl-carrierprotein- + Glutaryl-ACP-methyl-esters → CO2 + ACP + 3-Ketopimeloyl-ACP-methyl-esters  (cytosol)
   Genes: 2453

7. 3-oxo-pimeloyl-[acp] methyl ester reductase, EC 1.1.1.100
   NADPH + H+ + 3-Ketopimeloyl-ACP-methyl-esters ⇌ NADP + 3-hydroxypimeloyl-ACP-methyl-esters  (cytosol)
   Genes: 1664

8. RXN-11481, EC 4.2.1.59
   3-hydroxypimeloyl-ACP-methyl-esters → H2O + Enoylpimeloyl-ACP-methyl-esters  (cytosol)
   Genes: 988

9. RXN-11482, EC 1.3.1.10
   NADPH + H+ + Enoylpimeloyl-ACP-methyl-esters ⇌ NADP + O-[S-(6-methoxycarbonylhexanoyl)pantetheine-4'-phosphoryl]-L-serine(1-) residue  (cytosol)
   Genes: 3377

10. biotin synthase, EC 2.8.1.6
   2 S-Adenosyl-L-methionine + L-Cysteine + Dethiobiotin → L-Alanine + 2 L-Methionine + BIOT + 2 5'-Deoxyadenosine  (cytosol)
   Genes: 1335

Subsystem: biotin biosynthesis I